One subsystem of 1196169.3 (emmamglass/PATHGENN), a genome-scale metabolic model of Listeria monocytogenes serotype 1/2a str. 10-0933: 5 reactions and 18 genes.
The model file names no subsystems; reactions are grouped by the subsystem or pathway that their identifiers have in BiGG, VMH, KEGG or MetaCyc, so a group may be only a fragment of its pathway.
Gene identifiers with a prefix, such as erm:EYR00_04730, appear to be sequence matches in KEGG and can belong to other species.

1. 5-amino-6-(5-phosphoribitylamino)uracil phosphatase, EC 3.1.3.-, 3.1.3.104
   5-Amino-6--5-phosphoribitylaminouracil + H2O → 4--1-D-Ribitylamino-5-aminouracil + Phosphate  (cytosol)
   Genes: erm:EYR00_04730 or lmoe:BN418_2717 or scoh:BZ166_00935 or nge:Natgr_0733 or sarl:SAP2_04010 or grc:GI584_04665 or vhl:BME96_13595 or bthv:CQJ30_07105 or bse:Bsel_1521 or sxl:SXYLSMQ121_1801 or bgy:BGLY_4233 or bht:DIC78_04025 or lwi:UE46_13410 or bacq:DOE78_13135

2. GTP 7,8-8,9-dihydrolase (diphosphate-forming), EC 3.5.4.25
   3 H2O + GTP → 2,5-Diamino-6-(5'-phosphoribosylamino)-4-pyrimidineone + PPi + Formate + 3 H+  (cytosol)
   Genes: arn:CGK93_10245

3. ATP:riboflavin 5'-phosphotransferase, EC 2.7.1.26
   Riboflavin + ATP ⇌ FMN + ADP  (cytosol)
   Genes: lmoe:BN418_1567 or sbr:SY1_23010 or hmn:HM131_20330

4. ATP:FMN adenylyltransferase, EC 2.7.7.2
   ATP + FMN → FAD + PPi  (cytosol)
   Genes: lmoe:BN418_1567 or sbr:SY1_23010 or hmn:HM131_20330

5. Fmn Hydrolase, EC 3.1.3.-, 3.1.3.102, 3.1.3.2
   H2O + FMN → Phosphate + H+ + Riboflavin  (cytosol)
   Genes: erm:EYR00_04730 or nge:Natgr_0733 or sarl:SAP2_04010

Genes: lmoe:BN418_1567, sbr:SY1_23010, hmn:HM131_20330, erm:EYR00_04730, lmoe:BN418_2717, scoh:BZ166_00935, nge:Natgr_0733, sarl:SAP2_04010, grc:GI584_04665, vhl:BME96_13595, bthv:CQJ30_07105, bse:Bsel_1521, sxl:SXYLSMQ121_1801, bgy:BGLY_4233, bht:DIC78_04025, lwi:UE46_13410, bacq:DOE78_13135, arn:CGK93_10245

Subsystem: Riboflavin metabolism